SRR9220557.asm1 (Gibbons-Lab/2021_microbiome_course_data): Xylan Metabolism
Organism: an organism or community that the file does not name
4 reactions and 2 genes.
The model file names no subsystems; reactions are grouped by the subsystem or pathway that their identifiers have in BiGG, VMH, KEGG or MetaCyc, so a group may be only a fragment of its pathway.

1. Alpha-glucuronidase, de-branching xylan
   H2O + Xylan (4 backbone units, 1 glcur side chain) <-> D-Glucuronate + Xylotetraose  (cytosol)
   MetaNetX MNXR100232

2. Exo-xylosidase
   3 H2O + Xylotetraose <-> 4 D-Xylose  (cytosol)
   Genes: k141_8_36 or k141_8_40
   MetaNetX MNXR105258

3. Exo-xylosidase
   2 H2O + Xylotriose <-> 3 D-Xylose  (cytosol)
   Genes: k141_8_36 or k141_8_40
   MetaNetX MNXR105259

4. Exo-xylosidase
   H2O + Xylobiose <-> 2 D-Xylose  (cytosol)
   Genes: k141_8_36 or k141_8_40
   MetaNetX MNXR105260